Fatty acid ester pathway in Saccharomyces cerevisiae S288C
Subsystem of The Consensus Genome-Scale Metabolic Model of Yeast (hongzhonglu/digital_cell_course), a genome-scale metabolic model of Saccharomyces cerevisiae S288C. It holds 13 reactions and 17 genes.

reaction | equation | compartment | EC | gene rule | PMID
r_4651: pyruvate decarboxylase (aldedyde-forming) | 2-oxobutanoate + H+ => CO2 + propanal | cytoplasm | 4.1.1.1 | PDC6 [YGR087C] or PDC1 [YLR044C] or PDC5 [YLR134W] | -
r_4652: aldehyde dehydrogenase (1-propanol, NAD) | H+ + NADH + propanal => NAD + propanol | cytoplasm | 1.1.1.-, 1.1.1.1, 1.1.1.284 | ADH5 [YBR145W] or SFA1 [YDL168W] or ADH1 [YOL086C] | -
r_4678: aldehyde dehydrogenase | H2O + NAD + propanal <=> H+ + NADH + propionate | cytoplasm | 1.2.1.5 | ALD2 [YMR170C] or ALD3 [YMR169C] or ALD4 [YOR374W] | -
r_4653: aldehyde dehydrogenase (1-propanol, NAD) | H+ + NADH + propanal => NAD + propanol | mitochondrion | 1.1.1.1 | ADH4 [YGL256W] or ADH3 [YMR083W] | -
r_4660: 2-oxo acid decarboxylase | 4-methylthio-2-oxobutanoate + H+ <=> CO2 + methional | cytoplasm | 4.1.1.1 | ARO9 [YHR137W] | -
r_4661: aldehyde dehydrogenase (methionol, NAD) | H+ + NADH + methional => NAD + methionol | cytoplasm | 1.1.1.-, 1.1.1.1, 1.1.1.284 | ADH5 [YBR145W] or SFA1 [YDL168W] or ADH1 [YOL086C] | -
r_4662: aldehyde dehydrogenase (methionol, NAD) | H+ + NADH + methional => NAD + methionol | mitochondrion | 1.1.1.1 | ADH4 [YGL256W] or ADH3 [YMR083W] | -
r_4669: pyruvate decarboxylase (hydroxy-phenyl) | 3-(4-hydroxyphenyl)pyruvate + H+ => CO2 + (4-hydroxyphenyl)acetaldehyde | cytoplasm | 4.1.1.1 | PDC6 [YGR087C] or PDC1 [YLR044C] or PDC5 [YLR134W] | -
r_4670: aldehyde dehydrogenase (tyrosol, NAD) | H+ + NADH + (4-hydroxyphenyl)acetaldehyde => NAD + tyrosol | cytoplasm | 1.1.1.-, 1.1.1.1, 1.1.1.284 | ADH5 [YBR145W] or SFA1 [YDL168W] or ADH1 [YOL086C] | -
r_4671: aldehyde dehydrogenase (tyrosol, NAD) | H+ + NADH + (4-hydroxyphenyl)acetaldehyde => NAD + tyrosol | mitochondrion | 1.1.1.1 | ADH4 [YGL256W] or ADH3 [YMR083W] | -
r_4679: short-chain-fatty-acid-CoA ligase (propionate) | ATP + CoA + propionate <=> AMP + diphosphate + propionyl-CoA | peroxisome | 6.2.1.3 | FAA1 [YOR317W] or FAA2 [YER015W] or FAA3 [YIL009W] or FAA4 [YMR246W] | -
r_4718: isobutyraldehyde dehydrogenase, c | H2O + isobutyraldehyde + NAD <=> 2 H+ + NADH + isobutyrate | cytoplasm | 1.2.1.3 | ALD4 [YOR374W] or ALD6 [YPL061W] | -
r_4719: 2-methylbutanal dehydrogenase, c | 2-methylbutanal + H2O + NAD <=> 2 H+ + NADH + 2-methylbutyrate | cytoplasm | 1.2.1.3 | ALD4 [YOR374W] or ALD6 [YPL061W] | -

Genes: PDC6, PDC1, PDC5, ADH5, SFA1, ADH1, ADH4, ADH3, ARO9, ALD2, ALD3, ALD4, FAA1, FAA2, FAA3, FAA4, ALD6